Phenylalanine metabolism in Salmonella enterica subsp enterica serovar Bareilly str 06 0784
Subsystem of AGORA2 Salmonella enterica subsp enterica serovar Bareilly str 06 0784, a genome-scale metabolic model of Salmonella enterica subsp enterica serovar Bareilly str 06 0784, version 2.01. It holds 20 reactions and 30 genes.

- D-Erythrose 4-phosphate + Water + Phosphoenolpyruvate → 2-Dehydro-3-deoxy-D-arabino-heptonate 7-phosphate + hydrogenphosphate in the cytosol. 3-deoxy-D-arabino-heptulosonate 7-phosphate synthetase (EC 4.1.2.15), encoded by unknown genes and (B386_RS0118450 or B386_RS0105005 or B386_RS0117980).
- 2-Dehydro-3-deoxy-D-arabino-heptonate 7-phosphate → 3-Dehydroquinate + hydrogenphosphate in the cytosol. 3-dehydroquinate synthase (EC 4.2.3.4), encoded by B386_RS0108150 or WP_000439824.1.
- 3-Dehydroquinate → 3-Dehydroshikimate + Water in the cytosol. 3-dehydroquinate dehydratase, irreversible (EC 4.2.1.10), encoded by B386_RS0104945.
- 3-Dehydroshikimate + proton + Nicotinamide adenine dinucleotide phosphate - reduced ⇌ Nicotinamide adenine dinucleotide phosphate + Shikimate in the cytosol. shikimate dehydrogenase (EC 1.1.1.25), encoded by B386_RS0122195 or B386_RS0104940 or WP_000166718.1 or B386_RS0119755 or WP_000451205.1 or WP_000383488.1.
- Nicotinamide adenine dinucleotide + Shikimate ⇌ 3-Dehydroshikimate + proton + Nicotinamide adenine dinucleotide - reduced in the cytosol. shikimate:NAD+ 3-oxidoreductase, encoded by WP_000383488.1.
- ATP + Shikimate → ADP + proton + Shikimate 5-phosphate in the cytosol. shikimate kinase (EC 2.7.1.71), encoded by 1212554.4.1694_1.peg or 1212554.4.463_3.peg.
- Phosphoenolpyruvate + Shikimate 5-phosphate ⇌ 5-O-(1-Carboxyvinyl)-3-phosphoshikimate + hydrogenphosphate in the cytosol. 3-phosphoshikimate 1-carboxyvinyltransferase (EC 2.5.1.19), encoded by 1212554.4.3357_6.peg.
- 5-O-(1-Carboxyvinyl)-3-phosphoshikimate → chorismate + hydrogenphosphate in the cytosol. chorismate synthase (EC 4.2.3.5), encoded by 1212554.4.3781.peg.
- chorismate → Prephenate in the cytosol. chorismate mutase (EC 5.4.99.5), encoded by 1212554.4.3701_10_23.peg or 1212554.4.3703_10_13.peg.
- L-Arogenate + 2-Oxoglutarate ⇌ L-glutamate + Prephenate in the cytosol. L-arogenate aminotransferase, encoded by B386_RS0107020 or WP_000581214.1.
- 2 L-dopa + 2 2-Oxoglutarate ⇌ 2 3-(4-hydroxyphenyl)pyruvate + 2 L-glutamate + O2 in the cytosol. 3,4-Dihydroxy-L-phenylalanine:2-oxoglutarate aminotransferase, encoded by WP_000079595.1.
- 2-Oxoglutarate + L-phenylalanine ⇌ L-glutamate + keto-phenylpyruvate in the cytosol. Phenylalanine Transaminase (EC 2.6.1.1, 2.6.1.42, 2.6.1.5, 2.6.1.57, 2.6.1.58, 2.6.1.9), encoded by 1212554.4.1990_16.peg or 1212554.4.3337_21.peg or 1212554.4.4445_20.peg or 1212554.4.664_21.peg.
- L-Arogenate + Oxaloacetate ⇌ L-aspartate + Prephenate in the cytosol. L-arogenate:2-oxoglutarate aminotransferase (EC 2.6.1.57), encoded by 1212554.4.1990_16.peg or 1212554.4.3337_21.peg or 1212554.4.4445_20.peg or 1212554.4.664_21.peg.
- proton + Prephenate → Carbon dioxide + Water + keto-phenylpyruvate in the cytosol. prephenate dehydratase (EC 4.2.1.51), encoded by 1212554.4.3703_10_13.peg.
- Nicotinamide adenine dinucleotide phosphate + Quinate ⇌ 3-Dehydroquinate + proton + Nicotinamide adenine dinucleotide phosphate - reduced in the cytosol. L-quinate:NADP+ 3-oxidoreductase, encoded by WP_000383488.1.
- Nicotinamide adenine dinucleotide + Quinate ⇌ 3-Dehydroquinate + proton + Nicotinamide adenine dinucleotide - reduced in the cytosol. Quinate:NAD+ 5-oxidoreductase, encoded by WP_000383488.1.
- Water + 2-Hydroxy-6-oxonona-2,4-diene-1,9-dioate → proton + 2-Oxopent-4-enoate + Succinate in the cytosol. 2-hydroxy-6-ketonona-2,4-dienedioic acid hydrolase (EC 3.7.1.-), encoded by B386_RS0110660.
- Water + 2-hydroxy-6-ketononatrienedioate → Fumarate + proton + 2-Oxopent-4-enoate in the cytosol. 2-hydroxy-6-ketononotrienedioate hydrolase (EC 3.7.1.14), encoded by B386_RS0110660.
- proton + L-phenylalanine → Carbon dioxide + 2-phenylethanamine in the cytosol. L-Phenylalanine Carboxy-Lyase (EC 4.1.1.28, 4.1.1.53), encoded by B386_RS0110900 or WP_001005548.1.
- L-phenylalanine ⇌ trans-Cinnamate + Ammonium in the cytosol. L-Phenylalanine ammonia-lyase, encoded by WP_001095226.1 or B386_RS0118605.